Path2Models BMID000000141275: Cysteine and methionine metabolism
Organism: Mycoplasma penetrans (strain HF-2)
9 reactions and 8 genes.
The model assigns no subsystems; reactions are grouped by the KEGG pathway of their KEGG reaction, so a group may be only a fragment of its pathway. Arrows are two-way because the pipeline did not curate directions.

- adenine + 5-S-methyl-5-thio-alpha-D-ribofuranose <-> 5'-S-methyl-5'-thioadenosine + H2O in the intracellular. Methylthioadenosine methylthioribohydrolase (EC 3.2.2.16, 3.2.2.9), encoded by MYPE5210 or MetaCyc_GJBP_547_MONOMER.
- adenine + S-methyl-5-thio-alpha-D-ribose 1-phosphate(2-) <-> 5'-S-methyl-5'-thioadenosine + phosphate in the intracellular. S-methyl-5'-thioadenosine:phosphate S-methyl-5-thio-alpha-D-ribosyl-transferase (EC 2.4.2.28), encoded by MetaCyc_GJBP_547_MONOMER.
- H(+) + NADH(2-) + 3-mercaptopyruvate <-> NAD(+) + 3-Mercaptolactate in the intracellular. 3-Mercaptolactate:NAD+ oxidoreductase (EC 1.1.1.27), encoded by MYPE9640.
- H2O + ATP + L-methionine zwitterion <-> diphosphate(3-) + S-adenosyl-L-methionine + phosphate in the intracellular. ATP:L-methionine S-adenosyltransferase (EC 2.5.1.6), encoded by MYPE940 or MetaCyc_GJBP_95_MONOMER.
- H(+) + a DNA 5-methylcytosine + S-adenosyl-L-homocysteine <-> DNA-Cytosines + S-adenosyl-L-methionine in the intracellular. S-Adenosyl-L-methionine:DNA (cytosine-5-)-methyltransferase (EC 2.1.1.37), encoded by MYPE4940 or MYPE9800 or MetaCyc_GJBP_520_MONOMER.
- adenine + S-(5-deoxy-D-ribos-5-yl)-L-homocysteine zwitterion <-> S-adenosyl-L-homocysteine + H2O in the intracellular. S-Adenosyl-L-homocysteine homocysteinylribohydrolase (EC 3.2.2.9), encoded by MYPE5210 or MetaCyc_GJBP_547_MONOMER.
- homocysteine zwitterion + 5-methyltetrahydropteroyltri-L-glutamate(4-) <-> tetrahydropteroyltri-L-glutamate(4-) + L-methionine zwitterion in the intracellular. 5-Methyltetrahydropteroyltri-L-glutamate:L-homocysteine S-methyltransferase (EC 2.1.1.14), no gene assigned.
- L-methionine zwitterion + (6S)-5,6,7,8-tetrahydrofolate <-> homocysteine zwitterion + 5-methyltetrahydrofolate(2-) in the intracellular. 5-Methyltetrahydrofolate:L-homocysteine S-methyltransferase (EC 2.1.1.13, 2.1.1.14), no gene assigned.
- homocysteine zwitterion + (S)-4,5-dihydroxypentane-2,3-dione <-> S-(5-deoxy-D-ribos-5-yl)-L-homocysteine zwitterion in the intracellular. S-(5-deoxy-D-ribos-5-yl)-L-homocysteine homocysteine-lyase [(4S)-4,5-dihydroxypentan-2,3-dione-forming] (EC 4.4.1.21), no gene assigned.

Genes: MYPE5210, MetaCyc_GJBP_547_MONOMER, MYPE940, MetaCyc_GJBP_95_MONOMER, MYPE4940, MYPE9800, MetaCyc_GJBP_520_MONOMER, MYPE9640